A KEGG organism pathway
Organism: Oceaniradius stylonematis (Prokaryotes > Bacteria > Alphaproteobacteria > Oceaniradius) (part 8 of 8)
Genes are placed on KEGG's reference pathway by orthology. The organism may not use every step.

Further reactions
- Glutathione <=> R-S-Glutathione. RX + Glutathione <=> Halide + R-S-Glutathione (R03522, EC 2.5.1.18). Catalysed by glutathione S-transferase: ABWH87_00430, ABWH87_00725, ABWH87_04225, ABWH87_05270, ABWH87_12435, ABWH87_17710.
- R-S-Glutathione <=> R-S-Cysteinylglycine. R-S-Glutathione + H2O <=> R-S-Cysteinylglycine + L-Glutamate (R03916, EC 2.3.2.2). Catalysed by gamma-glutamyltranspeptidase / glutathione hydrolase: ggt.
- R-S-Cysteinylglycine <=> S-Substituted L-cysteine. R-S-Cysteinylglycine + H2O <=> S-Substituted L-cysteine + Glycine (R04951, EC 3.4.11.1, 3.4.11.2). Catalysed by leucyl aminopeptidase: ABWH87_02360, ABWH87_05200; aminopeptidase N: pepN.
- Glutathione disulfide <=> Glutathione. 2 Glutathione + NADP+ <=> Glutathione disulfide + NADPH + H+ (R00115, EC 1.8.1.7). Catalysed by glutathione reductase (NADPH): ABWH87_08145, gor (ABWH87_09530).
- Glutathione <=> 5-Oxoproline + Cys-Gly. Glutathione <=> Cys-Gly + 5-Oxoproline (R11861, EC 4.3.2.7). Catalysed by glutathione-specific gamma-glutamylcyclotransferase: ABWH87_17270.
- Glutathione disulfide <=> Glutathione. 2 Glutathione + ROOH <=> Glutathione disulfide + H2O + ROH (R12578, EC 1.11.1.27). Catalysed by glutaredoxin/glutathione-dependent peroxiredoxin: ABWH87_03700.
- L-Fucono-1,5-lactone <=> L-Fuconate. L-Fucono-1,5-lactone + H2O <=> L-Fuconate (R10689, EC 3.1.1.120). Catalysed by L-fucono-1,5-lactonase: ABWH87_13060.
- (R)-2,3-Dihydroxypropane-1-sulfonate <=> (2R)-3-Sulfolactate. (R)-2,3-Dihydroxypropane-1-sulfonate + 2 NAD+ + H2O <=> (2R)-3-Sulfolactate + 2 NADH + 2 H+ (R09545, EC 1.1.1.308). Catalysed by sulfopropanediol 3-dehydrogenase: hisD (ABWH87_10360), hisD (ABWH87_16185).
- Nitroalkane <=> Nitrite. Ethylnitronate + Oxygen + Reduced FMN <=> Acetaldehyde + Nitrite + FMN + H2O (R00025, EC 1.13.12.16). Catalysed by nitronate monooxygenase: ABWH87_00235.
- (R)-Malate <=> Pyruvate. (R)-Malate + NAD+ <=> Pyruvate + CO2 + NADH + H+ (R00215, EC 1.1.1.83). Catalysed by tartrate dehydrogenase/decarboxylase / D-malate dehydrogenase: ABWH87_04075.
- 4-Hydroxy-2-oxoglutarate <=> Glyoxylate. 4-Hydroxy-2-oxoglutarate <=> Pyruvate + Glyoxylate (R00470, EC 4.1.3.42). Catalysed by 2-dehydro-3-deoxyphosphogluconate aldolase / (4S)-4-hydroxy-2-oxoglutarate aldolase: ABWH87_14475.
- ITP <=> IMP. ITP + H2O <=> IMP + Diphosphate (R00720, EC 3.6.1.66). Catalysed by XTP/dITP diphosphohydrolase: rdgB; nucleoside triphosphate diphosphatase: mazG.
- ITP <=> IDP. ATP + IDP <=> ADP + ITP (R00722, EC 2.7.4.6). Catalysed by nucleoside-diphosphate kinase: ndk.
- Ethanol <=> Acetaldehyde. Ethanol + NAD+ <=> Acetaldehyde + NADH + H+ (R00754, EC 1.1.1.1). Catalysed by S-(hydroxymethyl)glutathione dehydrogenase / alcohol dehydrogenase: ABWH87_04535.
- Mannitol <=> D-Fructose. Mannitol + NAD+ <=> D-Fructose + NADH + H+ (R00868, EC 1.1.1.67). Catalysed by mannitol 2-dehydrogenase: ABWH87_13005.
- D-Sorbitol <=> D-Fructose. D-Sorbitol + NAD+ <=> D-Fructose + NADH + H+ (R00875, EC 1.1.1.-). Catalysed by galactitol 2-dehydrogenase / sorbitol dehydrogenase: ABWH87_13010.
- Dolichyl phosphate D-mannose <=> GDP-mannose + Dolichyl phosphate. GDP-mannose + Dolichyl phosphate <=> GDP + Dolichyl phosphate D-mannose (R01009, EC 2.4.1.83). Catalysed by dolichol-phosphate mannosyltransferase: ABWH87_11650.
- D-Ribose <=> D-Ribose 5-phosphate. ATP + D-Ribose <=> ADP + D-Ribose 5-phosphate (R01051, EC 2.7.1.15). Catalysed by ribokinase: ABWH87_01835, ABWH87_09870.
- O-Acetyl-L-homoserine <=> L-Homocysteine. O-Acetyl-L-homoserine + Hydrogen sulfide <=> L-Homocysteine + Acetate (R01287, EC 2.5.1.49). Catalysed by O-acetylhomoserine (thiol)-lyase: ABWH87_05720.
- Acyl-[acyl-carrier protein] <=> trans-2,3-Dehydroacyl-[acyl-carrier protein]. Acyl-[acyl-carrier protein] + NADP+ <=> trans-2,3-Dehydroacyl-[acyl-carrier protein] + NADPH + H+ (R01404, EC 1.3.1.10). Catalysed by enoyl-[acyl-carrier protein] reductase I: fabI.
- 5-Methylcytosine <=> Thymine. 5-Methylcytosine + H2O <=> Thymine + Ammonia (R01411, EC 3.5.4.1). Catalysed by cytosine/creatinine deaminase: ABWH87_11130.
- D-Xylonate <=> 2-Dehydro-3-deoxy-D-xylonate. D-Xylonate <=> 2-Dehydro-3-deoxy-D-xylonate + H2O (R02429, EC 4.2.1.82). Catalysed by xylonate dehydratase: ABWH87_02570.
- D-Xylose <=> D-Xylulose (R01432, EC 5.3.1.5). Catalysed by xylose isomerase: xylA.
- Cob(I)alamin <=> Cobamide coenzyme. ATP + Cob(I)alamin <=> Triphosphate + Cobamide coenzyme (R01492, EC 2.5.1.17). Catalysed by cob(I)alamin adenosyltransferase: ABWH87_15515; cob(I)alamin adenosyltransferase: cobO.
- Deoxycytidine <=> dCMP. dCMP + H2O <=> Deoxycytidine + Orthophosphate (R01664, EC 3.1.3.5, 3.1.3.89). Catalysed by 5'/3'-nucleotidase: surE; 5'-nucleotidase: ABWH87_04915; 5'-nucleotidase / UDP-sugar diphosphatase: ABWH87_14140.
- Pyridoxal <=> Pyridoxine. Pyridoxine + NADP+ <=> Pyridoxal + NADPH + H+ (R01708, EC 1.1.1.65). Catalysed by pyridoxine 4-dehydrogenase: ABWH87_14320.
- Pyridoxal <=> Pyridoxamine. Pyridoxamine + H2O + Oxygen <=> Pyridoxal + Ammonia + Hydrogen peroxide (R01710, EC 1.4.3.5). Catalysed by pyridoxamine 5'-phosphate oxidase: pdxH.
- Pyridoxal <=> Pyridoxine. Pyridoxine + Oxygen <=> Pyridoxal + Hydrogen peroxide (R01711, EC 1.1.3.12, 1.4.3.5). Catalysed by pyridoxamine 5'-phosphate oxidase: pdxH; pyridoxine 4-oxidase: ABWH87_14840.
- (R)-S-Lactoylglutathione <=> (R)-Lactate. (R)-S-Lactoylglutathione + H2O <=> Glutathione + (R)-Lactate (R01736, EC 3.1.2.6). Catalysed by hydroxyacylglutathione hydrolase: ABWH87_12600, gloB (ABWH87_17240).
- O-Acetyl-L-homoserine <=> L-Homoserine. Acetyl-CoA + L-Homoserine <=> CoA + O-Acetyl-L-homoserine (R01776, EC 2.3.1.31). Catalysed by homoserine O-succinyltransferase/O-acetyltransferase: metA.
- D-Glucosamine <=> D-Glucosamine 6-phosphate. ATP + D-Glucosamine <=> ADP + D-Glucosamine 6-phosphate (R01961, EC 2.7.1.8). Catalysed by glucosamine kinase: ABWH87_04670.
- O-Acetyl-L-homoserine <=> L-Homocysteine. O-Acetyl-L-homoserine + Thiosulfate + Thioredoxin + H+ <=> L-Homocysteine + Sulfite + Thioredoxin disulfide + Acetate (R02026). Catalysed by O-acetylhomoserine (thiol)-lyase: ABWH87_05720.
- Imidazole-4-acetaldehyde <=> Imidazole-4-acetate. Imidazole-4-acetaldehyde + NAD+ + H2O <=> Imidazole-4-acetate + NADH + H+ (R04065, EC 1.2.1.3). Catalysed by aldehyde dehydrogenase (NAD+): ABWH87_00615, ABWH87_02200, ABWH87_02880, ABWH87_03175, ABWH87_14710.
- Nicotinamide-beta-riboside <=> Nicotinamide. Nicotinamide-beta-riboside + Orthophosphate <=> Nicotinamide + alpha-D-Ribose 1-phosphate (R02294, EC 2.4.2.1). Catalysed by purine-nucleoside phosphorylase: ABWH87_17860.
- Nicotinamide-beta-riboside <=> Nicotinamide D-ribonucleotide. Nicotinamide D-ribonucleotide + H2O <=> Nicotinamide-beta-riboside + Orthophosphate (R02323, EC 3.1.3.5). Catalysed by 5'/3'-nucleotidase: surE; 5'-nucleotidase / UDP-sugar diphosphatase: ABWH87_14140.
- Nicotinamide D-ribonucleotide <=> NAD+. NAD+ + H2O <=> AMP + Nicotinamide D-ribonucleotide (R00103, EC 3.6.1.22, 3.6.1.9). Catalysed by NAD+ diphosphatase: nudC; nucleoside triphosphate diphosphatase: mazG.
- Nicotinamide D-ribonucleotide <=> NAD+. ATP + Nicotinamide D-ribonucleotide <=> Diphosphate + NAD+ (R00137, EC 2.7.7.18). Catalysed by nicotinate-nucleotide adenylyltransferase: ABWH87_16905.
- Nicotinamide D-ribonucleotide <=> Nicotinamide. Nicotinamide D-ribonucleotide + Diphosphate <=> Nicotinamide + 5-Phospho-alpha-D-ribose 1-diphosphate (R01271, EC 2.4.2.12). Catalysed by nicotinamide phosphoribosyltransferase: ABWH87_18080.
- Nicotinamide D-ribonucleotide <=> Nicotinate D-ribonucleotide. Nicotinamide D-ribonucleotide + H2O <=> Nicotinate D-ribonucleotide + Ammonia (R02322, EC 3.5.1.42). Catalysed by nicotinamide-nucleotide amidase: ABWH87_08815.
- 2-Dehydro-3-deoxy-L-rhamnonate <=> 2,4-Diketo-3-deoxy-L-fuconate. 2-Dehydro-3-deoxy-L-rhamnonate + NAD+ <=> 2,4-Diketo-3-deoxy-L-fuconate + NADH + H+ (R11339, EC 1.1.1.401). Catalysed by 2-dehydro-3-deoxy-L-rhamnonate dehydrogenase (NAD+): ABWH87_13070.
- Deoxycytidine <=> Deoxyuridine. Deoxycytidine + H2O <=> Deoxyuridine + Ammonia (R02485, EC 3.5.4.5). Catalysed by cytidine deaminase: cdd.
- Deoxyuridine <=> dUMP. ATP + Deoxyuridine <=> ADP + dUMP (R02099, EC 2.7.1.21). Catalysed by thymidine kinase: ABWH87_13705.
- Deoxyuridine <=> dUMP. dUMP + H2O <=> Deoxyuridine + Orthophosphate (R02102, EC 3.1.3.5, 3.1.3.89). Catalysed by 5'/3'-nucleotidase: surE; 5'-nucleotidase: ABWH87_04915; 5'-nucleotidase / UDP-sugar diphosphatase: ABWH87_14140.
- Deoxyuridine <=> Uracil. Deoxyuridine + Orthophosphate <=> Uracil + 2-Deoxy-D-ribose 1-phosphate (R02484, EC 2.4.2.4, 2.4.2.1). Catalysed by thymidine phosphorylase: deoA; purine-nucleoside phosphorylase: ABWH87_17860.
- (R)-S-Lactoylglutathione <=> Methylglyoxal. (R)-S-Lactoylglutathione <=> Glutathione + Methylglyoxal (R02530, EC 4.4.1.5). Catalysed by lactoylglutathione lyase: ABWH87_07545, gloA (ABWH87_07955).
- beta-D-Fructose 6-phosphate <=> alpha-D-Glucose 6-phosphate. alpha-D-Glucose 6-phosphate <=> beta-D-Fructose 6-phosphate (R02740, EC 5.3.1.9). Catalysed by glucose-6-phosphate isomerase: pgi.
- 2-Deoxy-D-ribose 1-phosphate <=> 2-Deoxy-D-ribose 5-phosphate (R02749, EC 5.4.2.7). Catalysed by phosphopentomutase: ABWH87_02300.
- 2-Deoxy-D-ribose 5-phosphate <=> D-Glyceraldehyde 3-phosphate. 2-Deoxy-D-ribose 5-phosphate <=> D-Glyceraldehyde 3-phosphate + Acetaldehyde (R01066, EC 4.1.2.4). Catalysed by deoxyribose-phosphate aldolase: deoC (ABWH87_03170), deoC (ABWH87_09855).
- 2-Deoxy-D-ribose 5-phosphate <=> Deoxyribose. 2-Deoxy-D-ribose 5-phosphate + ADP <=> Deoxyribose + ATP (R02750, EC 2.7.1.15). Catalysed by ribokinase: ABWH87_01835, ABWH87_09870.
- 3-Oxoacyl-[acyl-carrier protein] <=> (3R)-3-Hydroxyacyl-[acyl-carrier protein]. (3R)-3-Hydroxyacyl-[acyl-carrier protein] + NADP+ <=> 3-Oxoacyl-[acyl-carrier protein] + NADPH + H+ (R02767, EC 1.1.1.100). Catalysed by 3-oxoacyl-[acyl-carrier protein] reductase: ABWH87_00610, ABWH87_02800, fabG, ABWH87_09470.
- (3R)-3-Hydroxyacyl-[acyl-carrier protein] <=> trans-2,3-Dehydroacyl-[acyl-carrier protein]. (3R)-3-Hydroxyacyl-[acyl-carrier protein] <=> trans-2,3-Dehydroacyl-[acyl-carrier protein] + H2O (R10208, EC 4.2.1.59). Catalysed by 3-hydroxyacyl-[acyl-carrier protein] dehydratase / trans-2-decenoyl-[acyl-carrier protein] isomerase: fabA; 3-hydroxyacyl-[acyl-carrier-protein] dehydratase: fabZ.
- UDP-N-acetylmuramoyl-L-alanine <=> UDP-N-acetylmuramoyl-L-alanyl-D-glutamate. ATP + UDP-N-acetylmuramoyl-L-alanine + D-Glutamate <=> ADP + Orthophosphate + UDP-N-acetylmuramoyl-L-alanyl-D-glutamate (R02783, EC 6.3.2.9). Catalysed by UDP-N-acetylmuramoylalanine--D-glutamate ligase: murD (ABWH87_12250).
- UDP-N-acetylmuramoyl-L-alanyl-gamma-D-glutamyl-L-lysine <=> UDPMurNAc(oyl-L-Ala-D-gamma-Glu-L-Lys-D-Ala-D-Ala). ATP + UDP-N-acetylmuramoyl-L-alanyl-gamma-D-glutamyl-L-lysine + D-Alanyl-D-alanine <=> ADP + Orthophosphate + UDPMurNAc(oyl-L-Ala-D-gamma-Glu-L-Lys-D-Ala-D-Ala) (R04573, EC 6.3.2.10). Catalysed by UDP-N-acetylmuramoyl-tripeptide--D-alanyl-D-alanine ligase: ABWH87_12260.
- UDPMurNAc(oyl-L-Ala-D-gamma-Glu-L-Lys-D-Ala-D-Ala) <=> MurAc(oyl-L-Ala-D-gamma-Glu-L-Lys-D-Ala-D-Ala)-diphospho-undecaprenol. UDPMurNAc(oyl-L-Ala-D-gamma-Glu-L-Lys-D-Ala-D-Ala) + di-trans,poly-cis-Undecaprenyl phosphate <=> UMP + MurAc(oyl-L-Ala-D-gamma-Glu-L-Lys-D-Ala-D-Ala)-diphospho-undecaprenol (R05629, EC 2.7.8.13). Catalysed by phospho-N-acetylmuramoyl-pentapeptide-transferase: mraY.
- MurAc(oyl-L-Ala-D-gamma-Glu-L-Lys-D-Ala-D-Ala)-diphospho-undecaprenol <=> Undecaprenyl-diphospho-N-acetylmuramoyl-(N-acetylglucosamine)-L-alanyl-gamma-D-glutamyl-L-lysyl-D-alanyl-D-alanine. MurAc(oyl-L-Ala-D-gamma-Glu-L-Lys-D-Ala-D-Ala)-diphospho-undecaprenol + UDP-N-acetyl-alpha-D-glucosamine <=> Undecaprenyl-diphospho-N-acetylmuramoyl-(N-acetylglucosamine)-L-alanyl-gamma-D-glutamyl-L-lysyl-D-alanyl-D-alanine + UDP (R05662, EC 2.4.1.227). Catalysed by UDP-N-acetylglucosamine--N-acetylmuramyl-(pentapeptide) pyrophosphoryl-undecaprenol N-acetylglucosamine transferase: murG.
- XTP <=> Xanthosine 5'-phosphate. XTP + H2O <=> Xanthosine 5'-phosphate + Diphosphate (R02720, EC 3.6.1.66). Catalysed by XTP/dITP diphosphohydrolase: rdgB.
- Pantetheine <=> Pantetheine 4'-phosphate. ATP + Pantetheine <=> ADP + Pantetheine 4'-phosphate (R02971, EC 2.7.1.33). Catalysed by type I pantothenate kinase: coaA.
- 3-Mercaptolactate <=> Mercaptopyruvate. 3-Mercaptolactate + NAD+ <=> Mercaptopyruvate + NADH + H+ (R03104, EC 1.1.1.27). Catalysed by L-lactate dehydrogenase: ABWH87_06480.
- UDP-N-acetylmuramoyl-L-alanine <=> UDP-N-acetylmuramate. ATP + UDP-N-acetylmuramate + L-Alanine <=> ADP + Orthophosphate + UDP-N-acetylmuramoyl-L-alanine (R03193, EC 6.3.2.8). Catalysed by UDP-N-acetylmuramate--alanine ligase: murC (ABWH87_12235).
- 4-Trimethylammoniobutanal <=> 4-Trimethylammoniobutanoate. 4-Trimethylammoniobutanal + NAD+ + H2O <=> 4-Trimethylammoniobutanoate + NADH + H+ (R03283, EC 1.2.1.3). Catalysed by aldehyde dehydrogenase (NAD+): ABWH87_00615, ABWH87_02200, ABWH87_02880, ABWH87_03175, ABWH87_14710.
- 2-Carboxy-2,5-dihydro-5-oxofuran-2-acetate <=> 3-Carboxy-cis,cis-muconate (R03307, EC 5.5.1.2). Catalysed by 3-carboxy-cis,cis-muconate cycloisomerase: ABWH87_10180.
- 3-Carboxy-cis,cis-muconate <=> 3,4-Dihydroxybenzoate. 3,4-Dihydroxybenzoate + Oxygen <=> 3-Carboxy-cis,cis-muconate (R01631, EC 1.13.11.3). Catalysed by protocatechuate 3,4-dioxygenase, alpha subunit: pcaG (ABWH87_10170); protocatechuate 3,4-dioxygenase, beta subunit: pcaH (ABWH87_10165).
- 2-Carboxy-2,5-dihydro-5-oxofuran-2-acetate <=> 2-Oxo-2,3-dihydrofuran-5-acetate. 2-Carboxy-2,5-dihydro-5-oxofuran-2-acetate <=> 2-Oxo-2,3-dihydrofuran-5-acetate + CO2 (R03470, EC 4.1.1.44). Catalysed by 4-carboxymuconolactone decarboxylase: pcaC (ABWH87_10160), ABWH87_14845.
- 2',3'-Cyclic AMP <=> 3'-AMP. 2',3'-Cyclic AMP + H2O <=> 3'-AMP (R03537, EC 3.1.4.16). Catalysed by 2',3'-cyclic-nucleotide 2'-phosphodiesterase: ABWH87_13855.
- 3'-AMP <=> Adenosine. 3'-AMP + H2O <=> Adenosine + Orthophosphate (R01562, EC 3.1.3.6). Catalysed by 5'/3'-nucleotidase: surE.
- 2',3'-Cyclic UMP <=> 3'-UMP. 2',3'-Cyclic UMP + H2O <=> 3'-UMP (R03538, EC 3.1.4.16). Catalysed by 2',3'-cyclic-nucleotide 2'-phosphodiesterase: ABWH87_13855.
- 3'-UMP <=> Uridine. 3'-UMP + H2O <=> Uridine + Orthophosphate (R01877, EC 3.1.3.6). Catalysed by 5'/3'-nucleotidase: surE.
- Carbamate <=> Carbamoyl phosphate. ATP + Carbamate <=> ADP + Carbamoyl phosphate (R01395, EC 6.3.5.5). Catalysed by carbamoyl-phosphate synthase large subunit: carB; carbamoyl-phosphate synthase small subunit: carA.
- L-Selenocysteine <=> L-Alanine + Hydrogen selenide. L-Selenocysteine + Reduced acceptor <=> Hydrogen selenide + L-Alanine + Acceptor (R03599, EC 4.4.1.16). Catalysed by cysteine desulfurase / selenocysteine lyase: ABWH87_08440.
- Phylloquinone <=> Phylloquinol. Phylloquinone + NADH + H+ <=> Phylloquinol + NAD+ (R03816, EC 1.6.5.2). Catalysed by NAD(P)H dehydrogenase (quinone): wrbA.
- Glutaminyl-tRNA <=> L-Glutamyl-tRNA(Gln). Glutaminyl-tRNA + L-Glutamate + Orthophosphate + ADP <=> L-Glutamyl-tRNA(Gln) + L-Glutamine + ATP + H2O (R03905, EC 6.3.5.7). Catalysed by aspartyl-tRNA(Asn)/glutamyl-tRNA(Gln) amidotransferase subunit A: gatA (ABWH87_06010); aspartyl-tRNA(Asn)/glutamyl-tRNA(Gln) amidotransferase subunit C: gatC (ABWH87_06005).
- 2',3'-Cyclic CMP <=> 3'-CMP. 2',3'-Cyclic CMP + H2O <=> 3'-CMP (R03929, EC 3.1.4.16). Catalysed by 2',3'-cyclic-nucleotide 2'-phosphodiesterase: ABWH87_13855.
- 3'-CMP <=> Cytidine. 3'-CMP + H2O <=> Cytidine + Orthophosphate (R02370, EC 3.1.3.6). Catalysed by 5'/3'-nucleotidase: surE.
- 3-Hydroxyisovaleryl-CoA <=> 3-Methylcrotonyl-CoA. 3-Hydroxyisovaleryl-CoA <=> 3-Methylcrotonyl-CoA + H2O (R04137, EC 4.2.1.17). Catalysed by enoyl-CoA hydratase: ABWH87_02290; 3-hydroxyacyl-CoA dehydrogenase / enoyl-CoA hydratase / 3-hydroxybutyryl-CoA epimerase: ABWH87_00420.
- alpha-D-Galactosyl-(1->4)-beta-D-galactosyl-(1->4)-beta-D-glucosyl-(1<->1)-ceramide <=> Lactosylceramide. alpha-D-Galactosyl-(1->4)-beta-D-galactosyl-(1->4)-beta-D-glucosyl-(1<->1)-ceramide + H2O <=> D-Galactose + Lactosylceramide (R03618, EC 3.2.1.22). Catalysed by alpha-galactosidase: ABWH87_02035.
- (2S,3S)-3-Hydroxy-2-methylbutanoyl-CoA <=> 2-Methylacetoacetyl-CoA. (2S,3S)-3-Hydroxy-2-methylbutanoyl-CoA + NAD+ <=> 2-Methylacetoacetyl-CoA + NADH + H+ (R04203, EC 1.1.1.35). Catalysed by 3-hydroxyacyl-CoA dehydrogenase / enoyl-CoA hydratase / 3-hydroxybutyryl-CoA epimerase: ABWH87_00420.
- (2S,3S)-3-Hydroxy-2-methylbutanoyl-CoA <=> 2-Methylbut-2-enoyl-CoA. (2S,3S)-3-Hydroxy-2-methylbutanoyl-CoA <=> 2-Methylbut-2-enoyl-CoA + H2O (R04204, EC 4.2.1.17). Catalysed by enoyl-CoA hydratase: ABWH87_02290; 3-hydroxyacyl-CoA dehydrogenase / enoyl-CoA hydratase / 3-hydroxybutyryl-CoA epimerase: ABWH87_00420.
- 2-Methylbut-2-enoyl-CoA <=> (S)-2-Methylbutanoyl-CoA. (S)-2-Methylbutanoyl-CoA + Acceptor <=> 2-Methylbut-2-enoyl-CoA + Reduced acceptor (R03172, EC 1.3.8.7). Catalysed by acyl-CoA dehydrogenase: ABWH87_06560, ABWH87_13140.
- 3-(3-Hydroxyphenyl)propanoic acid <=> 3-(2,3-Dihydroxyphenyl)propanoate. 3-(3-Hydroxyphenyl)propanoic acid + Oxygen + NADH + H+ <=> 3-(2,3-Dihydroxyphenyl)propanoate + H2O + NAD+ (R06786, EC 1.14.13.127). Catalysed by 3-(3-hydroxy-phenyl)propionate hydroxylase: ABWH87_06880.
- Phenylpropanoate <=> cis-3-(Carboxy-ethyl)-3,5-cyclo-hexadiene-1,2-diol. Phenylpropanoate + Oxygen + NADH + H+ <=> cis-3-(Carboxy-ethyl)-3,5-cyclo-hexadiene-1,2-diol + NAD+ (R06782, EC 1.14.12.19). Catalysed by 3-phenylpropionate/trans-cinnamate dioxygenase ferredoxin reductase component: ABWH87_03805.
- 5-Hydroxyindoleacetaldehyde <=> 5-Hydroxyindoleacetate. 5-Hydroxyindoleacetaldehyde + NAD+ + H2O <=> 5-Hydroxyindoleacetate + H+ + NADH (R04903, EC 1.2.1.3). Catalysed by aldehyde dehydrogenase (NAD+): ABWH87_00615, ABWH87_02200, ABWH87_02880, ABWH87_03175, ABWH87_14710.
- L-Selenocystathionine <=> Selenohomocysteine. L-Selenocystathionine + H2O <=> Selenohomocysteine + Ammonia + Pyruvate (R04941, EC 4.4.1.13). Catalysed by cysteine-S-conjugate beta-lyase: ABWH87_07620.
- Selenohomocysteine <=> L-Selenomethionine. Selenohomocysteine + 5-Methyltetrahydropteroyltri-L-glutamate <=> L-Selenomethionine + Tetrahydropteroyltri-L-glutamate (R09365, EC 2.1.1.13, 2.1.1.14). Catalysed by 5-methyltetrahydrofolate--homocysteine methyltransferase: bmt, ABWH87_11680; 5-methyltetrahydropteroyltriglutamate--homocysteine methyltransferase: ABWH87_10440.
- L-Selenomethionine <=> Selenomethionyl-tRNA(Met). ATP + L-Selenomethionine + tRNA(Met) <=> AMP + Diphosphate + Selenomethionyl-tRNA(Met) (R04773, EC 6.1.1.10). Catalysed by methionyl-tRNA synthetase: metG (ABWH87_08720).
- 2',3'-Cyclic GMP <=> Guanosine 3'-phosphate. 2',3'-Cyclic GMP + H2O <=> Guanosine 3'-phosphate (R05135, EC 3.1.4.16). Catalysed by 2',3'-cyclic-nucleotide 2'-phosphodiesterase: ABWH87_13855.
- Guanosine 3'-phosphate <=> Guanosine. Guanosine 3'-phosphate + H2O <=> Guanosine + Orthophosphate (R02148, EC 3.1.3.6). Catalysed by 5'/3'-nucleotidase: surE.
- trans-3-Chloroacrylic acid <=> trans-3-Chloroallyl aldehyde. trans-3-Chloroallyl aldehyde + H2O <=> trans-3-Chloroacrylic acid + 2 H+ (R05237, EC 1.2.1.3). Catalysed by aldehyde dehydrogenase (NAD+): ABWH87_00615, ABWH87_02200, ABWH87_02880, ABWH87_03175, ABWH87_14710.
- trans-3-Chloroallyl aldehyde <=> trans-3-Chloro-2-propene-1-ol. trans-3-Chloro-2-propene-1-ol + NAD+ <=> trans-3-Chloroallyl aldehyde + NADH + H+ (R05233, EC 1.1.1.1). Catalysed by S-(hydroxymethyl)glutathione dehydrogenase / alcohol dehydrogenase: ABWH87_04535.
- cis-3-Chloroacrylic acid <=> cis-3-Chloroallyl aldehyde. cis-3-Chloroallyl aldehyde + H2O <=> cis-3-Chloroacrylic acid + 2 H+ (R05238, EC 1.2.1.3). Catalysed by aldehyde dehydrogenase (NAD+): ABWH87_00615, ABWH87_02200, ABWH87_02880, ABWH87_03175, ABWH87_14710.
- cis-3-Chloroallyl aldehyde <=> cis-3-Chloro-2-propene-1-ol. cis-3-Chloro-2-propene-1-ol + NAD+ <=> cis-3-Chloroallyl aldehyde + NADH + H+ (R05234, EC 1.1.1.1). Catalysed by S-(hydroxymethyl)glutathione dehydrogenase / alcohol dehydrogenase: ABWH87_04535.
- Chloroacetic acid <=> Chloroacetaldehyde. Chloroacetaldehyde + NAD+ + H2O <=> Chloroacetic acid + NADH + H+ (R05286, EC 1.2.1.3). Catalysed by aldehyde dehydrogenase (NAD+): ABWH87_00615, ABWH87_02200, ABWH87_02880, ABWH87_03175, ABWH87_14710.
- Chloroacetic acid <=> Glycolate. Chloroacetic acid + H2O <=> Glycolate + Hydrochloric acid (R05287, EC 3.8.1.2, 3.8.1.3). Catalysed by 2-haloacid dehalogenase: ABWH87_04190, ABWH87_11705; haloacetate dehalogenase: ABWH87_04070.
- Cobalt-precorrin 3 <=> Cobalt-precorrin 4. Cobalt-precorrin 3 + S-Adenosyl-L-methionine <=> Cobalt-precorrin 4 + S-Adenosyl-L-homocysteine (R05809, EC 2.1.1.131). Catalysed by cobalt-precorrin 5A hydrolase / cobalt-factor III methyltransferase / precorrin-3B C17-methyltransferase: cobJ.
- L-Allothreonine <=> Glycine. L-Allothreonine <=> Glycine + Acetaldehyde (R06171, EC 4.1.2.48). Catalysed by threonine aldolase: ABWH87_14205.
- (R,R)-Tartaric acid <=> 2-Hydroxy-3-oxosuccinate. (R,R)-Tartaric acid + NAD+ <=> 2-Hydroxy-3-oxosuccinate + NADH + H+ (R06180, EC 1.1.1.93). Catalysed by tartrate dehydrogenase/decarboxylase / D-malate dehydrogenase: ABWH87_04075.
- Chlorophyll b <=> Chlorophyllide b. Chlorophyllide b + Phytyl diphosphate <=> Chlorophyll b + Diphosphate (R09067, EC 2.5.1.62). Catalysed by chlorophyll/bacteriochlorophyll a synthase: chlG.
- Linamarin <=> Acetone cyanohydrin. Linamarin + H2O <=> Acetone cyanohydrin + beta-D-Glucose (R10040, EC 3.2.1.21). Catalysed by beta-glucosidase: ABWH87_09275.
- 2-Dehydro-3-deoxy-L-fuconate <=> 2,4-Diketo-3-deoxy-L-fuconate. 2-Dehydro-3-deoxy-L-fuconate + NAD+ <=> 2,4-Diketo-3-deoxy-L-fuconate + NADH + H+ (R10690, EC 1.1.1.434). Catalysed by 2-dehydro-3-deoxy-L-fuconate 4-dehydrogenase: ABWH87_14410.
- (S)-2-Aminobutanoate <=> 2-Oxobutanoate. (S)-2-Aminobutanoate + 2-Oxoglutarate <=> 2-Oxobutanoate + L-Glutamate (R10991, EC 2.6.1.42). Catalysed by branched-chain amino acid aminotransferase: ABWH87_04195, ABWH87_12605.
- (S)-2-Aminobutanoate <=> gamma-L-Glutamyl-L-2-aminobutyrate. ATP + L-Glutamate + (S)-2-Aminobutanoate <=> ADP + Orthophosphate + gamma-L-Glutamyl-L-2-aminobutyrate (R10993, EC 6.3.2.2). Catalysed by glutamate---cysteine ligase: ABWH87_00955.
- gamma-L-Glutamyl-L-2-aminobutyrate <=> Ophthalmate. ATP + gamma-L-Glutamyl-L-2-aminobutyrate + Glycine <=> ADP + Orthophosphate + Ophthalmate (R10994, EC 6.3.2.3). Catalysed by glutathione synthase: gshB.
- Acyl-[acyl-carrier protein] <=> Acyl phosphate. Acyl-[acyl-carrier protein] + Orthophosphate <=> Acyl phosphate + Acyl-carrier protein (R12240, EC 2.3.1.274). Catalysed by phosphate acyltransferase: plsX (ABWH87_05610).
- Daidzin <=> Daidzein. Daidzin + H2O <=> Daidzein + beta-D-Glucose (R13051, EC 3.2.1.21). Catalysed by beta-glucosidase: ABWH87_09275.
- D-Cysteate <=> Pyruvate. D-Cysteate + H2O <=> Pyruvate + HSO3- + Ammonia (R13759). Catalysed by L-cysteate sulfo-lyase: ABWH87_16155.
- Acyl-[acyl-carrier protein] + Malonyl-[acyl-carrier protein] <=> 3-Oxoacyl-[acyl-carrier protein] + CO2 + Acyl-carrier protein (R02768, EC 2.3.1.179, 2.3.1.41). Catalysed by 3-oxoacyl-[acyl-carrier-protein] synthase I: fabB; 3-oxoacyl-[acyl-carrier-protein] synthase II: fabF, ABWH87_11370, ABWH87_11375.
- Magnesium protoporphyrin monomethyl ester + S-Adenosyl-L-methionine + H2O <=> 13(1)-Hydroxy-magnesium-protoporphyrin IX 13-monomethyl ester + 5'-Deoxyadenosine + L-Methionine (R06268, EC 1.21.98.3). Catalysed by anaerobic magnesium-protoporphyrin IX monomethyl ester cyclase: bchE (ABWH87_17120).
- 13(1)-Hydroxy-magnesium-protoporphyrin IX 13-monomethyl ester + S-Adenosyl-L-methionine <=> 13(1)-Oxo-magnesium-protoporphyrin IX 13-monomethyl ester + 5'-Deoxyadenosine + L-Methionine (R06269, EC 1.21.98.3). Catalysed by anaerobic magnesium-protoporphyrin IX monomethyl ester cyclase: bchE.
- 13(1)-Oxo-magnesium-protoporphyrin IX 13-monomethyl ester + S-Adenosyl-L-methionine <=> Divinylprotochlorophyllide + 5'-Deoxyadenosine + L-Methionine (R06270, EC 1.21.98.3). Catalysed by anaerobic magnesium-protoporphyrin IX monomethyl ester cyclase: bchE.

Other genes on the map
- ccoN (ABWH87_11030): (GenBank) cytochrome-c oxidase, cbb3-type subunit I [K00404; EC 7.1.1.9]
- ccoO (ABWH87_11035): (GenBank) cytochrome-c oxidase, cbb3-type subunit II [K00405]
- ABWH87_11040: cbb3-type cytochrome c oxidase subunit 3 [K00407]
- petA (ABWH87_12755): (GenBank) ubiquinol-cytochrome c reductase iron-sulfur subunit [K00411; EC 7.1.1.8]
- petA (ABWH87_15055): (GenBank) ubiquinol-cytochrome c reductase iron-sulfur subunit [K00411; EC 7.1.1.8]
- ABWH87_12750: cytochrome b N-terminal domain-containing protein [K00412]
- ABWH87_12745: cytochrome c1 [K00413]
- atpA (ABWH87_16970): (GenBank) F0F1 ATP synthase subunit alpha [K02111; EC 7.1.2.2, 7.2.2.1]
- atpD (ABWH87_16960): (GenBank) F0F1 ATP synthase subunit beta [K02112; EC 7.1.2.2, 7.2.2.1]
- ABWH87_16975: F0F1 ATP synthase subunit delta [K02113]
- ABWH87_16950: F0F1 ATP synthase subunit epsilon [K02114]
- ABWH87_16965: F0F1 ATP synthase subunit gamma [K02115]
- ABWH87_03665: cytochrome c oxidase assembly protein [K02258]
- ctaD (ABWH87_03650): (GenBank) cytochrome c oxidase subunit I [K02274; EC 7.1.1.9]
- coxB (ABWH87_03645): (GenBank) cytochrome c oxidase subunit II [K02275; EC 7.1.1.9]
- ABWH87_03670: cytochrome c oxidase subunit 3 [K02276; EC 7.1.1.9]
- ABWH87_10530: RbsD/FucU domain-containing protein [K02431; EC 5.1.3.29]
- ABWH87_12270: penicillin-binding protein 2 [K03587; EC 3.4.16.4]
- ABWH87_17420: transglycosylase domain-containing protein [K03814; EC 2.4.99.28]
- ABWH87_01640: transglycosylase domain-containing protein [K05366; EC 2.4.99.28, 3.4.16.4]
- ABWH87_04330: PBP1A family penicillin-binding protein [K05366; EC 2.4.99.28, 3.4.16.4]
- ABWH87_09250: penicillin-binding protein 1A [K05366; EC 2.4.99.28, 3.4.16.4]
- ABWH87_08705: D-alanyl-D-alanine carboxypeptidase family protein [K07258; EC 3.4.16.4]
- ABWH87_02415: cytochrome c family protein [K08738]
- ABWH87_10785: cytochrome c family protein [K08738]
- ABWH87_10740: CRTAC1 family protein [K21162]
- ABWH87_05500: LLM class flavin-dependent oxidoreductase [K26058; EC 1.14.14.181]

The pathway described above: Metabolic pathways - Oceaniradius stylonematis
KEGG pathway ost01100

Modules complete in this genome
- Valine/isoleucine biosynthesis, pyruvate => valine / 2-oxobutanoate => isoleucine (M00019)
- Serine biosynthesis, glycerate-3P => serine (M00020)
- Cysteine biosynthesis, serine => cysteine (M00021)
- Shikimate pathway, phosphoenolpyruvate + erythrose-4P => chorismate (M00022)
- C10-C20 isoprenoid biosynthesis, bacteria (M00364)
- Histidine biosynthesis, PRPP => histidine (M00026)
- Ornithine biosynthesis, glutamate => ornithine (M00028)
- Pyrimidine degradation, uracil => beta-alanine, thymine => 3-aminoisobutanoate (M00046)
- Guanine ribonucleotide biosynthesis, IMP => GDP,GTP (M00050)
- Pyrimidine ribonucleotide biosynthesis, UMP => UDP/UTP,CDP/CTP (M00052)
- Leucine degradation, leucine => acetoacetate + acetyl-CoA (M00036)
- beta-Oxidation, acyl-CoA synthesis (M00086)
- Glucuronate degradation, glucuronate => pyruvate + glyceraldehyde-3P (M00061)
- C1-unit interconversion, prokaryotes (M00140)
- NADH:quinone oxidoreductase, prokaryotes (M00144)
- Succinate dehydrogenase, prokaryotes (M00149)
- Citrate cycle, first carbon oxidation, oxaloacetate => 2-oxoglutarate (M00010)
- Citrate cycle, second carbon oxidation, 2-oxoglutarate => oxaloacetate (M00011)
- Glycolysis, core module involving three-carbon compounds (M00002)
- Gluconeogenesis, oxaloacetate => fructose-6P (M00003)
- Pentose phosphate pathway (Pentose phosphate cycle) (M00004)
- PRPP biosynthesis, ribose-5P => PRPP (M00005)
- Pentose phosphate pathway, oxidative phase, glucose-6P => ribulose-5P (M00006)
- Glycolysis (Embden-Meyerhof pathway), glucose => pyruvate (M00001)
- Glutathione biosynthesis, glutamate => glutathione (M00118)
- Pentose phosphate pathway, non-oxidative phase, fructose-6P => ribose-5P (M00007)
- Citrate cycle (TCA cycle, Krebs cycle) (M00009)
- Proline biosynthesis, glutamate => proline (M00015)
- Lysine biosynthesis, succinyl-DAP pathway, aspartate => lysine (M00016)
- Threonine biosynthesis, aspartate => homoserine => threonine (M00018)
- Lycopene biosynthesis, geranylgeranyl-PP => lycopene (M00097)
- Propanoyl-CoA metabolism, propanoyl-CoA => succinyl-CoA (M00741)
- Cytochrome bc1 complex respiratory unit (M00151)
- Cytochrome c oxidase, prokaryotes (M00155)
- UDP-Glc biosynthesis, Glc => UDP-Glc (M00549)
- Galactonate degradation, De Ley-Doudoroff pathway, galactonate => glycerate-3P (M00552)
- Betaine biosynthesis, choline => betaine (M00555)
- Glycine cleavage system (M00621)
- Isoleucine biosynthesis, threonine => 2-oxobutanoate => isoleucine (M00570)
- F-type ATPase, prokaryotes and chloroplasts (M00157)
- Leucine biosynthesis, 2-oxoisovalerate => 2-oxoisocaproate (M00432)
- Fatty acid biosynthesis, initiation (M00082)
- Fatty acid biosynthesis, elongation (M00083)
- Phosphatidylcholine (PC) biosynthesis, PE => PC (M00091)
- Phosphatidylethanolamine (PE) biosynthesis, PA => PS => PE (M00093)
- CAM (Crassulacean acid metabolism), light (M00169)
- Arginine biosynthesis, ornithine => arginine (M00844)
- Lipoic acid biosynthesis, plants and bacteria, octanoyl-ACP => dihydrolipoyl-E2/H (M00881)
- Molybdenum cofactor biosynthesis, GTP => molybdenum cofactor (M00880)
- Proline degradation, proline => glutamate (M00970)
- Guanine ribonucleotide degradation, GMP => Urate (M00959)
- UDP-GlcNAc biosynthesis, prokaryotes, Fru-6P => UDP-GlcNAc (M00909)
- Adenine ribonucleotide degradation, AMP => Urate (M00958)
- UDP-MurNAc biosynthesis, Fru-6P => UDP-MurNAc (M00995)
- Spirilloxanthin biosynthesis, bacteria, lycopene => spirilloxanthin (M01039)
